A KEGG organism pathway
Organism: Brucella suis VBI22 (Prokaryotes > Bacteria > Alphaproteobacteria > Brucella) (part 7 of 8)
Genes are placed on KEGG's reference pathway by orthology. The organism may not use every step.

Further reactions
AMP <=> Adenine. AMP + Diphosphate <=> Adenine + 5-Phospho-alpha-D-ribose 1-diphosphate (R00190, EC 2.4.2.7). Catalysed by adenine phosphoribosyltransferase: apt (BSVBI22_A1534).
ATP <=> AMP. ATP + H2O <=> AMP + Diphosphate (R00087, EC 3.6.1.9). Catalysed by nucleoside triphosphate diphosphatase: mazG.
dATP <=> dADP. dATP + Pyruvate <=> dADP + Phosphoenolpyruvate (R01138, EC 2.7.1.40). Catalysed by pyruvate kinase: pyk.
dADP <=> dAMP. ATP + dAMP <=> ADP + dADP (R01547, EC 2.7.4.3). Catalysed by adenylate kinase: BSVBI22_A0720, adk.
dAMP <=> Deoxyadenosine. dAMP + H2O <=> Deoxyadenosine + Orthophosphate (R02088, EC 3.1.3.5, 3.1.3.89). Catalysed by 5'/3'-nucleotidase: surE; 5'-nucleotidase: BSVBI22_A0662.
L-Methionine <=> Methanethiol. L-Methionine + H2O <=> Methanethiol + Ammonia + 2-Oxobutanoate (R00654, EC 4.4.1.11). Catalysed by methionine-gamma-lyase: BSVBI22_A1961.
Cob(II)yrinate a,c diamide <=> Cob(I)yrinate a,c diamide. 2 Cob(II)yrinate a,c diamide + Reduced FMN <=> 2 Cob(I)yrinate a,c diamide + FMN + 2 H+ (R05218, EC 1.16.8.-). Catalysed by cob(II)yrinic acid a,c-diamide reductase: BSVBI22_A1288.
Cob(I)yrinate a,c diamide <=> Adenosyl cobyrinate a,c diamide. Cob(I)yrinate a,c diamide + ATP <=> Adenosyl cobyrinate a,c diamide + Triphosphate (R05220, EC 2.5.1.17). Catalysed by cob(I)alamin adenosyltransferase: BSVBI22_A1971; cob(I)alamin adenosyltransferase: cobO.
1-(5'-Phosphoribosyl)-5-amino-4-imidazolecarboxamide <=> 5-Amino-4-imidazolecarboxyamide. 1-(5'-Phosphoribosyl)-5-amino-4-imidazolecarboxamide + Diphosphate <=> 5-Amino-4-imidazolecarboxyamide + 5-Phospho-alpha-D-ribose 1-diphosphate (R04378, EC 2.4.2.7). Catalysed by adenine phosphoribosyltransferase: apt.
Hypoxanthine <=> Adenine. Adenine + H2O <=> Hypoxanthine + Ammonia (R01244, EC 3.5.4.2). Catalysed by adenine deaminase: ade (BSVBI22_B0646).
IMP <=> Hypoxanthine. IMP + Diphosphate <=> Hypoxanthine + 5-Phospho-alpha-D-ribose 1-diphosphate (R01132, EC 2.4.2.8). Catalysed by hypoxanthine phosphoribosyltransferase: hpt.
Dimethylallyl diphosphate <=> tRNA containing 6-isopentenyladenosine. Dimethylallyl diphosphate + tRNA adenine <=> Diphosphate + tRNA containing 6-isopentenyladenosine (R01122, EC 2.5.1.75). Catalysed by tRNA dimethylallyltransferase: miaA (BSVBI22_A1384).
3-Methyl-2-oxobutanoic acid <=> [Dihydrolipoyllysine-residue (2-methylpropanoyl)transferase] S-(2-methylpropanoyl)dihydrolipoyllysine. 3-Methyl-2-oxobutanoic acid + Enzyme N6-(lipoyl)lysine <=> [Dihydrolipoyllysine-residue (2-methylpropanoyl)transferase] S-(2-methylpropanoyl)dihydrolipoyllysine + CO2 (R01701, EC 1.2.4.4). Catalysed by 2-oxoisovalerate dehydrogenase E1 component subunit alpha: BSVBI22_B0518; 2-oxoisovalerate dehydrogenase E1 component subunit beta: BSVBI22_B0519; 2-oxoisovalerate dehydrogenase E1 component: BSVBI22_B0032.
2-Oxobutanoate <=> 2-(alpha-Hydroxypropyl)thiamine diphosphate. 2-Oxobutanoate + Thiamin diphosphate <=> 2-(alpha-Hydroxypropyl)thiamine diphosphate + CO2 (R10996, EC 1.2.4.4). Catalysed by 2-oxoisovalerate dehydrogenase E1 component subunit alpha: BSVBI22_B0518; 2-oxoisovalerate dehydrogenase E1 component subunit beta: BSVBI22_B0519; 2-oxoisovalerate dehydrogenase E1 component: BSVBI22_B0032.
2-(alpha-Hydroxypropyl)thiamine diphosphate <=> Enzyme N6-(S-propyldihydrolipoyl)lysine. 2-(alpha-Hydroxypropyl)thiamine diphosphate + Enzyme N6-(lipoyl)lysine <=> Enzyme N6-(S-propyldihydrolipoyl)lysine + Thiamin diphosphate (R10997, EC 1.2.4.4). Catalysed by 2-oxoisovalerate dehydrogenase E1 component subunit alpha: BSVBI22_B0518; 2-oxoisovalerate dehydrogenase E1 component subunit beta: BSVBI22_B0519; 2-oxoisovalerate dehydrogenase E1 component: BSVBI22_B0032.
(S)-3-Methyl-2-oxopentanoic acid <=> [Dihydrolipoyllysine-residue (2-methylpropanoyl)transferase] S-(2-methylbutanoyl)dihydrolipoyllysine. (S)-3-Methyl-2-oxopentanoic acid + Enzyme N6-(lipoyl)lysine <=> [Dihydrolipoyllysine-residue (2-methylpropanoyl)transferase] S-(2-methylbutanoyl)dihydrolipoyllysine + CO2 (R04225, EC 1.2.4.4). Catalysed by 2-oxoisovalerate dehydrogenase E1 component subunit alpha: BSVBI22_B0518; 2-oxoisovalerate dehydrogenase E1 component subunit beta: BSVBI22_B0519; 2-oxoisovalerate dehydrogenase E1 component: BSVBI22_B0032.
(S)-2-Methylbutanoyl-CoA <=> [Dihydrolipoyllysine-residue (2-methylpropanoyl)transferase] S-(2-methylbutanoyl)dihydrolipoyllysine. (S)-2-Methylbutanoyl-CoA + Enzyme N6-(dihydrolipoyl)lysine <=> CoA + [Dihydrolipoyllysine-residue (2-methylpropanoyl)transferase] S-(2-methylbutanoyl)dihydrolipoyllysine (R03174, EC 2.3.1.168). Catalysed by 2-oxoisovalerate dehydrogenase E2 component (dihydrolipoyl transacylase): BSVBI22_B0520.
alpha-D-Glucose <=> D-Fructose (R00878, EC 5.3.1.5). Catalysed by xylose isomerase: xylA (BSVBI22_A0543).
D-Fructose <=> D-Fructose 6-phosphate. ATP + D-Fructose <=> ADP + D-Fructose 6-phosphate (R00760, EC 2.7.1.4). Catalysed by fructokinase: cscK (BSVBI22_A0115).
D-Fructose 1-phosphate <=> Glycerone phosphate. D-Fructose 1-phosphate <=> Glycerone phosphate + D-Glyceraldehyde (R02568, EC 4.1.2.13). Catalysed by fructose-bisphosphate aldolase, class II: fbaA.
D-Mannose <=> D-Mannose 6-phosphate. Protein N(pi)-phospho-L-histidine + D-Mannose <=> Protein histidine + D-Mannose 6-phosphate (R02630, EC 2.7.1.191). Catalysed by mannose PTS system EIIA component: BSVBI22_A2090.
alpha-D-Glucose <=> beta-D-Glucose (R01602, EC 5.1.3.3). Catalysed by aldose 1-epimerase: galM.
beta-D-Glucose <=> beta-D-Glucose 6-phosphate. ATP + beta-D-Glucose <=> ADP + beta-D-Glucose 6-phosphate (R01600, EC 2.7.1.2). Catalysed by glucokinase: glk.
CTP <=> CMP. CTP + H2O <=> CMP + Diphosphate (R00515, EC 3.6.1.9, 3.6.1.-). Catalysed by nucleoside triphosphate diphosphatase: mazG; nucleoside triphosphate pyrophosphatase: maf (BSVBI22_A0249), maf (BSVBI22_A2064).
CMP <=> Cytidine. CMP + H2O <=> Cytidine + Orthophosphate (R00511, EC 3.1.3.5). Catalysed by 5'/3'-nucleotidase: surE.
CDP <=> CMP. ATP + CMP <=> ADP + CDP (R00512, EC 2.7.4.25). Catalysed by CMP/dCMP kinase: cmk (BSVBI22_A0026).
dCTP <=> dUTP. dCTP + H2O <=> dUTP + Ammonia (R02325, EC 3.5.4.13). Catalysed by dCTP deaminase: BSVBI22_A0307.
dUDP <=> dUMP. ATP + dUMP <=> ADP + dUDP (R02098, EC 2.7.4.9). Catalysed by dTMP kinase: tmk.
D-Lysine <=> 6-Amino-2-oxohexanoate. D-Lysine + 2-Oxo acid <=> 6-Amino-2-oxohexanoate + D-Amino acid (R02851, EC 2.6.1.21). Catalysed by D-alanine transaminase: BSVBI22_B0925.
L-Serine <=> Dehydroalanine. L-Serine <=> Dehydroalanine + H2O (R00590, EC 4.3.1.17). Catalysed by L-serine dehydratase: sda.
L-Serine <=> 5,10-Methylenetetrahydromethanopterin. L-Serine + 5,6,7,8-Tetrahydromethanopterin <=> 5,10-Methylenetetrahydromethanopterin + Glycine + H2O (R09099, EC 2.1.2.1). Catalysed by glycine hydroxymethyltransferase: glyA.
N-Acetyl-D-glucosamine <=> N-Acetyl-alpha-D-glucosamine 1-phosphate. N-Acetyl-D-glucosamine + ATP <=> N-Acetyl-alpha-D-glucosamine 1-phosphate + ADP (R08968, EC 2.7.1.162, 2.7.1.-). Catalysed by N-acetylmuramate 1-kinase: BSVBI22_A2096.
Chitobiose <=> N-Acetyl-D-glucosamine. Chitobiose + H2O <=> 2 N-Acetyl-D-glucosamine (R00022, EC 3.2.1.52). Catalysed by beta-N-acetylhexosaminidase: BSVBI22_A0875.
Uroporphyrinogen I <=> Coproporphyrinogen I. Uroporphyrinogen I <=> Coproporphyrinogen I + 4 CO2 (R04972, EC 4.1.1.37). Catalysed by uroporphyrinogen decarboxylase: hemE.
Heme <=> Heme O. Heme + H2O + trans,trans-Farnesyl diphosphate <=> Heme O + Diphosphate (R07411, EC 2.5.1.141). Catalysed by heme o synthase: ctaB (BSVBI22_A0470).
Heme O <=> Heme A. Heme O + H2O + 2 Acceptor <=> Heme A + 2 Reduced acceptor (R07412, EC 1.17.99.9). Catalysed by heme a synthase: BSVBI22_A0783.
Hydroxyproline <=> L-1-Pyrroline-3-hydroxy-5-carboxylate. Hydroxyproline + NAD+ <=> L-1-Pyrroline-3-hydroxy-5-carboxylate + NADH + H+ (R03291, EC 1.5.1.2). Catalysed by pyrroline-5-carboxylate reductase: proC.
Hydroxyproline <=> L-1-Pyrroline-3-hydroxy-5-carboxylate. Hydroxyproline + NADP+ <=> L-1-Pyrroline-3-hydroxy-5-carboxylate + NADPH + H+ (R03293, EC 1.5.1.2). Catalysed by pyrroline-5-carboxylate reductase: proC.
alpha-D-Ribose 1-phosphate <=> D-Ribose 5-phosphate (R01057, EC 5.4.2.2). Catalysed by phosphoglucomutase: pgm.
UMP <=> UTP. UTP + H2O <=> UMP + Diphosphate (R00662, EC 3.6.1.9, 3.6.1.-). Catalysed by nucleoside triphosphate diphosphatase: mazG; nucleoside triphosphate pyrophosphatase: maf.
UMP <=> Uridine. UMP + H2O <=> Uridine + Orthophosphate (R00963, EC 3.1.3.5). Catalysed by 5'/3'-nucleotidase: surE.
UMP <=> Uracil. UMP + Diphosphate <=> Uracil + 5-Phospho-alpha-D-ribose 1-diphosphate (R00966, EC 2.4.2.9). Catalysed by uracil phosphoribosyltransferase: upp (BSVBI22_B1058).
Thiamin diphosphate <=> Thiamin triphosphate. Thiamin diphosphate + ADP <=> Thiamin triphosphate + AMP (R11319, EC 2.7.4.3). Catalysed by adenylate kinase: BSVBI22_A0720, adk.
Inositol 1-phosphate <=> myo-Inositol. Inositol 1-phosphate + H2O <=> myo-Inositol + Orthophosphate (R01185, EC 3.1.3.25). Catalysed by myo-inositol-1(or 4)-monophosphatase: BSVBI22_A1707, BSVBI22_B0208, BSVBI22_B0709.
myo-Inositol <=> 2,4,6/3,5-Pentahydroxycyclohexanone. myo-Inositol + NAD+ <=> 2,4,6/3,5-Pentahydroxycyclohexanone + NADH + H+ (R01183, EC 1.1.1.18). Catalysed by myo-inositol 2-dehydrogenase / D-chiro-inositol 1-dehydrogenase: idhA (BSVBI22_B0703).
2,4,6/3,5-Pentahydroxycyclohexanone <=> 3D-3,5/4-Trihydroxycyclohexane-1,2-dione. 2,4,6/3,5-Pentahydroxycyclohexanone <=> 3D-3,5/4-Trihydroxycyclohexane-1,2-dione + H2O (R02782, EC 4.2.1.44). Catalysed by inosose dehydratase: iolE (BSVBI22_B0707).
3D-3,5/4-Trihydroxycyclohexane-1,2-dione <=> 5-Deoxy-D-glucuronate. 3D-3,5/4-Trihydroxycyclohexane-1,2-dione + H2O <=> 5-Deoxy-D-glucuronate (R08603, EC 3.7.1.22). Catalysed by 3D-(3,5/4)-trihydroxycyclohexane-1,2-dione acylhydrolase (decyclizing): iolD (BSVBI22_B0706).
Menaquinone <=> Menaquinol. Menaquinone + H+ + NADH <=> Menaquinol + NAD+ (R02964, EC 1.6.5.2). Catalysed by NAD(P)H dehydrogenase (quinone): wrbA (BSVBI22_A1045).
4-Hydroxybenzoate <=> 3,4-Dihydroxybenzoate. 4-Hydroxybenzoate + Oxygen + NADPH + H+ <=> 3,4-Dihydroxybenzoate + NADP+ + H2O (R01298, EC 1.14.13.2). Catalysed by p-hydroxybenzoate 3-monooxygenase: pobA (BSVBI22_B0634).
2-Polyprenyl-6-methoxyphenol <=> 2-Polyprenyl-6-methoxy-1,4-benzoquinone. 2-Polyprenyl-6-methoxyphenol + Oxygen <=> 2-Polyprenyl-6-methoxy-1,4-benzoquinone + H2O (R08773, EC 1.14.13.-). Catalysed by 2-octaprenyl-6-methoxyphenol hydroxylase: BSVBI22_A1895, ubiH.
2-Polyprenyl-6-methoxy-1,4-benzoquinone <=> 2-Polyprenyl-3-methyl-6-methoxy-1,4-benzoquinone. 2-Polyprenyl-6-methoxy-1,4-benzoquinone + S-Adenosyl-L-methionine <=> 2-Polyprenyl-3-methyl-6-methoxy-1,4-benzoquinone + S-Adenosyl-L-homocysteine (R08774). Catalysed by demethylmenaquinone methyltransferase / 2-methoxy-6-polyprenyl-1,4-benzoquinol methylase: ubiE.
Links Ubiquinol and Ubiquinone. 2 Ubiquinol + Oxygen + 4 H+ <=> 2 Ubiquinone + 2 H2O + 4 H+ (R11325, EC 7.1.1.7). Catalysed by cytochrome bd ubiquinol oxidase subunit I: cydA (BSVBI22_B0505); cytochrome bd ubiquinol oxidase subunit II: cydB (BSVBI22_B0506).
Links Ubiquinol and Ubiquinone. 2 Ubiquinol + Oxygen + 8 H+ <=> 2 Ubiquinone + 2 H2O + 8 H+ (R11335, EC 7.1.1.3). Catalysed by cytochrome o ubiquinol oxidase subunit II: cyoA (BSVBI22_A0042); cytochrome o ubiquinol oxidase subunit I: qoxB (BSVBI22_A0043).
Carboxynorspermidine <=> Norspermidine. Carboxynorspermidine <=> Norspermidine + CO2 (R09082, EC 4.1.1.96). Catalysed by carboxynorspermidine decarboxylase: nspC (BSVBI22_A0335).
meso-2,6-Diaminoheptanedioate <=> UDP-N-acetylmuramoyl-L-alanyl-gamma-D-glutamyl-meso-2,6-diaminopimelate. ATP + UDP-N-acetylmuramoyl-L-alanyl-D-glutamate + meso-2,6-Diaminoheptanedioate <=> ADP + Orthophosphate + UDP-N-acetylmuramoyl-L-alanyl-gamma-D-glutamyl-meso-2,6-diaminopimelate (R02788, EC 6.3.2.13). Catalysed by UDP-N-acetylmuramoyl-L-alanyl-D-glutamate--2,6-diaminopimelate ligase: murE (BSVBI22_A1430).
UDP-N-acetylmuramoyl-L-alanyl-gamma-D-glutamyl-meso-2,6-diaminopimelate <=> UDP-N-acetylmuramoyl-L-alanyl-D-glutamyl-6-carboxy-L-lysyl-D-alanyl-D-alanine. ATP + UDP-N-acetylmuramoyl-L-alanyl-gamma-D-glutamyl-meso-2,6-diaminopimelate + D-Alanyl-D-alanine <=> ADP + Orthophosphate + UDP-N-acetylmuramoyl-L-alanyl-D-glutamyl-6-carboxy-L-lysyl-D-alanyl-D-alanine (R04617, EC 6.3.2.10). Catalysed by UDP-N-acetylmuramoyl-tripeptide--D-alanyl-D-alanine ligase: murF (BSVBI22_A1429).
UDP-N-acetylmuramoyl-L-alanyl-D-glutamyl-6-carboxy-L-lysyl-D-alanyl-D-alanine <=> Undecaprenyl-diphospho-N-acetylmuramoyl-L-alanyl-D-glutamyl-meso-2,6-diaminopimeloyl-D-alanyl-D-alanine. UDP-N-acetylmuramoyl-L-alanyl-D-glutamyl-6-carboxy-L-lysyl-D-alanyl-D-alanine + di-trans,poly-cis-Undecaprenyl phosphate <=> UMP + Undecaprenyl-diphospho-N-acetylmuramoyl-L-alanyl-D-glutamyl-meso-2,6-diaminopimeloyl-D-alanyl-D-alanine (R05630, EC 2.7.8.13). Catalysed by phospho-N-acetylmuramoyl-pentapeptide-transferase: mraY (BSVBI22_A1428).
Undecaprenyl-diphospho-N-acetylmuramoyl-L-alanyl-D-glutamyl-meso-2,6-diaminopimeloyl-D-alanyl-D-alanine <=> Undecaprenyl-diphospho-N-acetylmuramoyl-(N-acetylglucosamine)-L-alanyl-D-glutamyl-meso-2,6-diaminopimeloyl-D-alanyl-D-alanine. Undecaprenyl-diphospho-N-acetylmuramoyl-L-alanyl-D-glutamyl-meso-2,6-diaminopimeloyl-D-alanyl-D-alanine + UDP-N-acetyl-alpha-D-glucosamine <=> Undecaprenyl-diphospho-N-acetylmuramoyl-(N-acetylglucosamine)-L-alanyl-D-glutamyl-meso-2,6-diaminopimeloyl-D-alanyl-D-alanine + UDP (R05032, EC 2.4.1.227). Catalysed by UDP-N-acetylglucosamine--N-acetylmuramyl-(pentapeptide) pyrophosphoryl-undecaprenol N-acetylglucosamine transferase: murG (BSVBI22_A1425).
UDP-glucose <=> D-Glucose 1-phosphate. UDP-glucose + H2O <=> UMP + D-Glucose 1-phosphate (R00287, EC 3.6.1.9). Catalysed by nucleoside triphosphate diphosphatase: mazG.
D-Glucuronolactone <=> D-Glucarate. D-Glucuronolactone + NAD+ + 2 H2O <=> D-Glucarate + NADH + H+ (R02957, EC 1.2.1.3). Catalysed by aldehyde dehydrogenase (NAD+): BSVBI22_B0665, BSVBI22_B1005.
2,5-Dioxopentanoate <=> 2-Oxoglutarate. 2,5-Dioxopentanoate + NAD+ + H2O <=> 2-Oxoglutarate + NADH + H+ (R11768, EC 1.2.1.-). Catalysed by alpha-ketoglutaric semialdehyde dehydrogenase: BSVBI22_A0210.
O-Succinyl-L-homoserine <=> L-Homocysteine. O-Succinyl-L-homoserine + Hydrogen sulfide <=> L-Homocysteine + Succinate (R01288, EC 2.5.1.-). Catalysed by O-succinylhomoserine sulfhydrylase: metZ (BSVBI22_A0306).
Indole-3-acetaldehyde <=> Indole-3-acetate. Indole-3-acetaldehyde + NAD+ + H2O <=> Indole-3-acetate + NADH + H+ (R02678, EC 1.2.1.3). Catalysed by aldehyde dehydrogenase (NAD+): BSVBI22_B0665, BSVBI22_B1005.
(Indol-3-yl)acetamide <=> Indole-3-acetate. (Indol-3-yl)acetamide + H2O <=> Indole-3-acetate + Ammonia (R03096, EC 3.5.1.4). Catalysed by amidase: BSVBI22_B0098, BSVBI22_B1094.
3-Oxoadipyl-CoA <=> 3-Oxoadipate. Succinyl-CoA + 3-Oxoadipate <=> Succinate + 3-Oxoadipyl-CoA (R02990, EC 2.8.3.6). Catalysed by 3-oxoadipate CoA-transferase, alpha subunit: pcaI (BSVBI22_B0631); 3-oxoadipate CoA-transferase, beta subunit: pcaJ (BSVBI22_B0630).
3-Hydroxyanthranilate <=> Cinnavalininate. 2 3-Hydroxyanthranilate + 4 Oxygen <=> Cinnavalininate + 2 Superoxide + 2 Hydrogen peroxide + 2 H+ (R02670, EC 1.11.1.6). Catalysed by catalase: katA (BSVBI22_B0351).
Nicotinate D-ribonucleotide <=> Nicotinate. Nicotinate D-ribonucleotide + Diphosphate + ADP + Orthophosphate <=> Nicotinate + 5-Phospho-alpha-D-ribose 1-diphosphate + ATP + H2O + H+ (R01724, EC 6.3.4.21). Catalysed by nicotinate phosphoribosyltransferase: pncB (BSVBI22_A0112).
Nicotinate <=> Nicotinamide. Nicotinamide + H2O <=> Nicotinate + Ammonia (R01268, EC 3.5.1.19). Catalysed by nicotinamidase/pyrazinamidase: pncA (BSVBI22_A1458).
Nicotinate D-ribonucleotide <=> Deamino-NAD+. Deamino-NAD+ + H2O <=> AMP + Nicotinate D-ribonucleotide (R03004, EC 3.6.1.22, 3.6.1.9). Catalysed by NAD+ diphosphatase: BSVBI22_A0036; nucleoside triphosphate diphosphatase: mazG.
Nicotinate D-ribonucleotide <=> Nicotinate D-ribonucleoside. Nicotinate D-ribonucleotide + H2O <=> Nicotinate D-ribonucleoside + Orthophosphate (R03346, EC 3.1.3.5). Catalysed by 5'/3'-nucleotidase: surE.
NAD+ <=> NADP+. ATP + NAD+ <=> ADP + NADP+ (R00104, EC 2.7.1.23). Catalysed by NAD+ kinase: ppnK (BSVBI22_A0933).
NAD+ <=> NADP+. NADPH + NAD+ + H+ <=> NADP+ + NADH + H+ (R13176, EC 7.1.1.1). Catalysed by proton-translocating NAD(P)+ transhydrogenase subunit alpha: pntAB (BSVBI22_B0963), pntA (BSVBI22_B0964); proton-translocating NAD(P)+ transhydrogenase subunit beta: pntB (BSVBI22_B0962).
dGDP <=> dGTP. dGTP + Pyruvate <=> dGDP + Phosphoenolpyruvate (R01858, EC 2.7.1.40). Catalysed by pyruvate kinase: pyk.
dGDP <=> dGMP. ATP + dGMP <=> ADP + dGDP (R02090, EC 2.7.4.8). Catalysed by guanylate kinase: gmk.
dCDP <=> dCMP. ATP + dCMP <=> ADP + dCDP (R01665, EC 2.7.4.25). Catalysed by CMP/dCMP kinase: cmk.
Links Enzyme N6-(lipoyl)lysine + 4-Methyl-2-oxopentanoate and [Dihydrolipoyllysine-residue (2-methylpropanoyl)transferase] S-(3-methylbutanoyl)dihydrolipoyllysine. 4-Methyl-2-oxopentanoate + Enzyme N6-(lipoyl)lysine <=> [Dihydrolipoyllysine-residue (2-methylpropanoyl)transferase] S-(3-methylbutanoyl)dihydrolipoyllysine + CO2 (R01702, EC 1.2.4.4). Catalysed by 2-oxoisovalerate dehydrogenase E1 component subunit alpha: BSVBI22_B0518; 2-oxoisovalerate dehydrogenase E1 component subunit beta: BSVBI22_B0519; 2-oxoisovalerate dehydrogenase E1 component: BSVBI22_B0032.
L-Alanine <=> D-Alanine (R00401, EC 5.1.1.1). Catalysed by alanine racemase: alr (BSVBI22_B0914).
2,3-Dihydroxytoluene <=> 2-Hydroxy-6-keto-2,4-heptadienoate. 2,3-Dihydroxytoluene + Oxygen <=> 2-Hydroxy-6-keto-2,4-heptadienoate (R04089, EC 1.13.11.2). Catalysed by catechol 2,3-dioxygenase: BSVBI22_A0844.
4-Guanidinobutanamide <=> 4-Guanidinobutanoate. 4-Guanidinobutanamide + H2O <=> 4-Guanidinobutanoate + Ammonia (R03180, EC 3.5.1.4). Catalysed by amidase: BSVBI22_B0098, BSVBI22_B1094.
D-Arginine <=> 5-Guanidino-2-oxopentanoate. D-Arginine + 2-Oxo acid <=> 5-Guanidino-2-oxopentanoate + D-Amino acid (R02924, EC 2.6.1.21). Catalysed by D-alanine transaminase: BSVBI22_B0925.
Indole <=> L-Tryptophan. L-Serine + Indole <=> L-Tryptophan + H2O (R00674, EC 4.2.1.20). Catalysed by tryptophan synthase alpha chain: trpA; tryptophan synthase beta chain: trpB.
Pyridoxal phosphate <=> Pyridoxamine phosphate. Pyridoxamine phosphate + H2O + Oxygen <=> Pyridoxal phosphate + Ammonia + Hydrogen peroxide (R00277, EC 1.4.3.5). Catalysed by pyridoxamine 5'-phosphate oxidase: pdxH.
Pyridoxamine phosphate <=> Pyridoxamine. ATP + Pyridoxamine <=> ADP + Pyridoxamine phosphate (R02493, EC 2.7.1.35). Catalysed by pyridoxine kinase: BSVBI22_A1826.
2-Dehydro-3-deoxy-D-gluconate <=> (4S)-4,6-Dihydroxy-2,5-dioxohexanoate. 2-Dehydro-3-deoxy-D-gluconate + NAD+ <=> (4S)-4,6-Dihydroxy-2,5-dioxohexanoate + NADH + H+ (R01542, EC 1.1.1.127). Catalysed by 2-dehydro-3-deoxy-D-gluconate 5-dehydrogenase: BSVBI22_B0972.
O-Phospho-L-serine <=> L-Cysteine. O-Phospho-L-serine + Hydrogen sulfide <=> L-Cysteine + Orthophosphate (R07274, EC 2.5.1.47). Catalysed by cysteine synthase: BSVBI22_A0789, BSVBI22_A1049.
Thiamine <=> 5-(2-Hydroxyethyl)-4-methylthiazole + 4-Amino-5-hydroxymethyl-2-methylpyrimidine. Thiamine + H2O <=> 4-Amino-5-hydroxymethyl-2-methylpyrimidine + 5-(2-Hydroxyethyl)-4-methylthiazole + H+ (R02133, EC 3.5.99.2). Catalysed by thiaminase (transcriptional activator TenA): BSVBI22_A0212.
4-Amino-5-aminomethyl-2-methylpyrimidine <=> 4-Amino-5-hydroxymethyl-2-methylpyrimidine. 4-Amino-5-aminomethyl-2-methylpyrimidine + H2O <=> 4-Amino-5-hydroxymethyl-2-methylpyrimidine + Ammonia (R09993, EC 3.5.99.2). Catalysed by thiaminase (transcriptional activator TenA): BSVBI22_A0212.
dTTP <=> dTMP. dTTP + H2O <=> dTMP + Diphosphate (R11323, EC 3.6.1.9, 3.6.1.-). Catalysed by nucleoside triphosphate diphosphatase: mazG; nucleoside triphosphate pyrophosphatase: maf.
Thymidine <=> dTMP. dTMP + H2O <=> Thymidine + Orthophosphate (R01569, EC 3.1.3.5, 3.1.3.89). Catalysed by 5'/3'-nucleotidase: surE; 5'-nucleotidase: BSVBI22_A0662.
7,8-Diaminononanoate <=> 8-Amino-7-(carboxyamino)nonanoate. 7,8-Diaminononanoate + CO2 <=> 8-Amino-7-(carboxyamino)nonanoate (R12933, EC 6.3.3.3). Catalysed by dethiobiotin synthetase: bioD.
3-Hydroxypimeloyl-CoA <=> 3-Oxopimeloyl-CoA. 3-Hydroxypimeloyl-CoA + NAD+ <=> 3-Oxopimeloyl-CoA + NADH + H+ (R05305, EC 1.1.1.35). Catalysed by 3-hydroxyacyl-CoA dehydrogenase / enoyl-CoA hydratase / 3-hydroxybutyryl-CoA epimerase: fadB.
Biotin <=> Biotinyl-5'-AMP. ATP + Biotin <=> Diphosphate + Biotinyl-5'-AMP (R01074, EC 6.3.4.15). Catalysed by BirA family transcriptional regulator, biotin operon repressor / biotin---[acetyl-CoA-carboxylase] ligase: BSVBI22_A0812.
Biotinyl-5'-AMP <=> Holo-[carboxylase]. Biotinyl-5'-AMP + Apo-[carboxylase] <=> AMP + Holo-[carboxylase] (R05145, EC 6.3.4.15). Catalysed by BirA family transcriptional regulator, biotin operon repressor / biotin---[acetyl-CoA-carboxylase] ligase: BSVBI22_A0812.
(S)-Ureidoglycine <=> (S)-Ureidoglycolate. (S)-Ureidoglycine + H2O <=> (S)-Ureidoglycolate + Ammonia (R05554, EC 3.5.3.26). Catalysed by (S)-ureidoglycine aminohydrolase: BSVBI22_A0347.
(S)-Ureidoglycolate <=> Urea. (S)-Ureidoglycolate <=> Glyoxylate + Urea (R00776, EC 4.3.2.3). Catalysed by ureidoglycolate lyase: BSVBI22_A0508.
Urea <=> HCO3-. Urea + 2 H2O <=> HCO3- + 2 Ammonia (R13420, EC 3.5.1.5). Catalysed by urease subunit alpha: ureC (BSVBI22_A0271), ureC (BSVBI22_A1353); urease subunit beta: ureB (BSVBI22_A0270), ureB (BSVBI22_A1352); urease subunit gamma: ureA (BSVBI22_A0269), ureA (BSVBI22_A1351).
HCO3- <=> CO2. HCO3- + H+ <=> CO2 + H2O (R10092, EC 4.2.1.1). Catalysed by carbonic anhydrase: BSVBI22_A1825, BSVBI22_B0780; carbonic anhydrase: BSVBI22_A1256.
4a-Hydroxytetrahydrobiopterin <=> Dihydrobiopterin. 4a-Hydroxytetrahydrobiopterin <=> Dihydrobiopterin + H2O (R04734, EC 4.2.1.96). Catalysed by 4a-hydroxytetrahydrobiopterin dehydratase: phhB (BSVBI22_A0082).
Tetrahydrobiopterin <=> 7,8-Dihydrobiopterin. Tetrahydrobiopterin + NADP+ <=> 7,8-Dihydrobiopterin + NADPH + H+ (R11765, EC 1.5.1.3). Catalysed by dihydrofolate reductase: folA.
L-Ornithine <=> L-Proline. L-Ornithine <=> L-Proline + Ammonia (R00671, EC 4.3.1.12). Catalysed by ornithine cyclodeaminase: arcB (BSVBI22_B0890).
Reduced FMN <=> Dimethylbenzimidazole. Reduced FMN + Oxygen <=> Dimethylbenzimidazole + D-Erythrose 4-phosphate + H2O (R09083, EC 1.13.11.79). Catalysed by 5,6-dimethylbenzimidazole synthase: BSVBI22_B1045.
Reduced FMN <=> Prenylated FMNH2. Dimethylallyl phosphate + Reduced FMN <=> Prenylated FMNH2 + Orthophosphate (R11225, EC 2.5.1.129). Catalysed by flavin prenyltransferase: BSVBI22_B0289.
2-Hydroxyhepta-2,4-dienedioate <=> 2,4-Dihydroxyhept-2-enedioate. 2-Hydroxyhepta-2,4-dienedioate + H2O <=> 2,4-Dihydroxyhept-2-enedioate (R06897, EC 4.2.1.-). Catalysed by 2-oxo-hept-3-ene-1,7-dioate hydratase: hpaH (BSVBI22_B1148).
2-Oxohept-3-enedioate <=> 2,4-Dihydroxyhept-2-enedioate. 2-Oxohept-3-enedioate + H2O <=> 2,4-Dihydroxyhept-2-enedioate (R04132, EC 4.2.1.-). Catalysed by 2-oxo-hept-3-ene-1,7-dioate hydratase: hpaH.
S-Formylglutathione <=> Formate. S-Formylglutathione + H2O <=> Formate + Glutathione (R00527, EC 3.1.2.12). Catalysed by S-formylglutathione hydrolase: BSVBI22_A0127.
Molybdoenzyme molybdenum cofactor <=> Guanylyl molybdenum cofactor. Molybdoenzyme molybdenum cofactor + GTP <=> Guanylyl molybdenum cofactor + Diphosphate (R11581, EC 2.7.7.77). Catalysed by molybdenum cofactor guanylyltransferase: mobA (BSVBI22_A0953).
5-Oxoproline <=> L-Glutamate. ATP + 5-Oxoproline + 2 H2O <=> ADP + Orthophosphate + L-Glutamate (R00251, EC 3.5.2.9). Catalysed by 5-oxoprolinase (ATP-hydrolysing): BSVBI22_B0673.
Propanoate <=> Propanoyl-CoA. ATP + Propanoate + CoA <=> AMP + Diphosphate + Propanoyl-CoA (R00925, EC 6.2.1.1, 6.2.1.17). Catalysed by acetyl-CoA synthetase: BSVBI22_A1807, BSVBI22_B0446; propionyl-CoA synthetase: prpE (BSVBI22_A1727).
Propanoate <=> Propanoyl-CoA. Acetyl-CoA + Propanoate <=> Acetate + Propanoyl-CoA (R00928, EC 2.8.3.1). Catalysed by propionate CoA-transferase: BSVBI22_A2043.
Propanoate <=> Propanoyl phosphate. ATP + Propanoate <=> ADP + Propanoyl phosphate (R01353, EC 2.7.2.1). Catalysed by acetate kinase: BSVBI22_B0382.
myo-Inositol 4-phosphate <=> myo-Inositol. myo-Inositol 4-phosphate + H2O <=> myo-Inositol + Orthophosphate (R01186, EC 3.1.3.25). Catalysed by myo-inositol-1(or 4)-monophosphatase: BSVBI22_A1707, BSVBI22_B0208, BSVBI22_B0709.
4-Aminobutyraldehyde <=> 4-Aminobutanoate. 4-Aminobutyraldehyde + NADP+ + H2O <=> 4-Aminobutanoate + NADPH + H+ (R01986, EC 1.2.1.3). Catalysed by aldehyde dehydrogenase (NAD+): BSVBI22_B0665, BSVBI22_B1005.
4-Aminobutyraldehyde <=> 4-Aminobutanoate. 4-Aminobutyraldehyde + NAD+ + H2O <=> 4-Aminobutanoate + NADH + H+ (R02549, EC 1.2.1.3). Catalysed by aldehyde dehydrogenase (NAD+): BSVBI22_B0665, BSVBI22_B1005.
Carboxyspermidine <=> Spermidine. Carboxyspermidine <=> Spermidine + CO2 (R09081, EC 4.1.1.96). Catalysed by carboxynorspermidine decarboxylase: nspC.
3,4-Dihydroxymandelaldehyde <=> 3,4-Dihydroxyphenylethyleneglycol. 3,4-Dihydroxyphenylethyleneglycol + NAD+ <=> 3,4-Dihydroxymandelaldehyde + NADH + H+ (R04880, EC 1.1.1.1). Catalysed by alcohol dehydrogenase, propanol-preferring: BSVBI22_A0203, BSVBI22_A1057.
Creatinine <=> Creatine. Creatinine + H2O <=> Creatine (R01884, EC 3.5.2.10). Catalysed by creatinine amidohydrolase: BSVBI22_B0977.
L-Glutamate 5-semialdehyde <=> L-Glutamate. L-Glutamate 5-semialdehyde + NAD+ + H2O <=> L-Glutamate + NADH + H+ (R00245, EC 1.2.1.88). Catalysed by RHH-type transcriptional regulator, proline utilization regulon repressor / proline dehydrogenase / delta 1-pyrroline-5-carboxylate dehydrogenase: putA.
3'-Phosphoadenylyl sulfate <=> Adenylyl sulfate. 3'-Phosphoadenylyl sulfate + H2O <=> Adenylyl sulfate + Orthophosphate (R00508, EC 3.1.3.7). Catalysed by 3'(2'), 5'-bisphosphate nucleotidase: cysQ (BSVBI22_A0195).
D-Galactose <=> D-Galactono-1,4-lactone. D-Galactose + NAD+ <=> D-Galactono-1,4-lactone + NADH + H+ (R01094, EC 1.1.1.48). Catalysed by D-galactose 1-dehydrogenase: BSVBI22_B0932.
D-Galactose <=> D-Galactono-1,4-lactone. D-Galactose + NADP+ <=> D-Galactono-1,4-lactone + NADPH + H+ (R01097, EC 1.1.1.48). Catalysed by D-galactose 1-dehydrogenase: BSVBI22_B0932.
sn-Glycerol 3-phosphate <=> Glycerone phosphate. sn-Glycerol 3-phosphate + NAD+ <=> Glycerone phosphate + NADH + H+ (R00842, EC 1.1.1.94). Catalysed by glycerol-3-phosphate dehydrogenase (NAD(P)+): gpsA (BSVBI22_A1885).
sn-Glycerol 3-phosphate <=> Glycerone phosphate. sn-Glycerol 3-phosphate + NADP+ <=> Glycerone phosphate + NADPH + H+ (R00844, EC 1.1.1.94). Catalysed by glycerol-3-phosphate dehydrogenase (NAD(P)+): gpsA.
sn-Glycerol 3-phosphate <=> Glycerol. ATP + Glycerol <=> ADP + sn-Glycerol 3-phosphate (R00847, EC 2.7.1.30). Catalysed by glycerol kinase: glpK (BSVBI22_B0439).
sn-Glycerol 3-phosphate <=> Glycerone phosphate. sn-Glycerol 3-phosphate + FAD <=> Glycerone phosphate + FADH2 (R00848, EC 1.1.5.3). Catalysed by glycerol-3-phosphate dehydrogenase: glpD (BSVBI22_A0200).
sn-Glycerol 3-phosphate <=> 1-Acyl-sn-glycerol 3-phosphate. Acyl phosphate + sn-Glycerol 3-phosphate <=> 1-Acyl-sn-glycerol 3-phosphate + Orthophosphate (R12241, EC 2.3.1.275). Catalysed by acyl phosphate:glycerol-3-phosphate acyltransferase: BSVBI22_B0595.

This pathway is Metabolic pathways - Brucella suis VBI22.
KEGG pathway bsv01100
